Gut microbiome atlas model msp_1820: Pentose and glucuronate interconversions
Organism: Clostridium sp. CL-2 (metagenomic species pangenome msp_1820)
9 reactions.
The model file names no subsystems; reactions are grouped by the subsystem or pathway that their identifiers have in BiGG, VMH, KEGG or MetaCyc, so a group may be only a fragment of its pathway.

- H2O + NADP + 2,5-Dioxopentanoate => NADPH + 2-Oxoglutarate + 2 H+ in the cytosol. 2,5-dioxopentanoate:NADP+ 5-oxidoreductase (EC 1.2.1.26), no gene assigned.
- UTP + Glucose-1-phosphate <=> PPi + UDP-glucose in the cytosol. UTP:alpha-D-glucose-1-phosphate uridylyltransferase (EC 2.7.7.9), no gene assigned.
- NADP + Xylose <=> NADPH + H+ + D-Xylonolactone in the cytosol. D-xylose:NADP+ 1-oxidoreductase (EC 1.1.1.179), no gene assigned.
- NADH + H+ + 2,5-Diketo-3-deoxy-D-gluconate => NAD + 2-keto-3-deoxygluconate in the cytosol. 2-Dehydro-3-deoxy-D-gluconate:NAD+ 5-oxidoreductase (EC 1.1.1.125, 1.1.1.127), no gene assigned.
- ATP + L-Lyxulose <=> ADP + L-Xylulose 1-phosphate in the cytosol. ATP:L-rhamnulose 1-phosphotransferase (EC 2.7.1.5), no gene assigned.
- L-ribulose-5-phosphate <=> D-Xylulose5-phosphate in the cytosol. L-ribulose-5-phosphate 4-epimerase (EC 5.1.3.4), no gene assigned.
- NADPH + H+ + D-Lyxulose => NADP + D-Lyxitol in the cytosol. D-arabinitol:NADP+ oxidoreductase (EC 1.1.1.287), no gene assigned.
- NADP + D-Lyxitol <=> NADPH + H+ + D-Ribulose in the cytosol. D-arabinitol:NADP+ oxidoreductase (EC 1.1.1.287), no gene assigned.
- H2O + Glucuronide => Alcohol + Glucuronate in the cytosol. beta-D-Glucuronoside glucuronosohydrolase (EC 3.2.1.31), no gene assigned.